One subsystem of output_orthofinder_from_HS (PaulineGHG/aucomana), a genome-scale metabolic model of an organism or community that the file does not name: 3 reactions and 1 gene.

1. siroheme synthase
   S-adenosyl-L-methionine + uroporphyrinogen-III → H+ + S-adenosyl-L-homocysteine + precorrin-1  (cytosol)
   Genes: SF3387

2. siroheme synthase
   S-adenosyl-L-methionine + precorrin-1 → S-adenosyl-L-homocysteine + precorrin-2  (cytosol)
   Genes: SF3387

3. siroheme synthase
   NAD+ + precorrin-2 → 2 H+ + sirohydrochlorin + NADH  (cytosol)
   Genes: SF3387

Subsystem: factor 430 biosynthesis